Tyrosine metabolism in Actinomyces massiliensis 4401292
Subsystem of AGORA2 Actinomyces massiliensis 4401292, a genome-scale metabolic model of Actinomyces massiliensis 4401292, version 2.01. It holds 3 reactions and 6 genes.

1. Arogenate dehydrogenase (NAD+) (L_AROND), EC 1.3.1.43
   L-Arogenate + Nicotinamide adenine dinucleotide ⇌ Carbon dioxide + Nicotinamide adenine dinucleotide - reduced + L-tyrosine  (cytosol)
   Genes: W5W_RS0109935
   MetaNetX MNXR7251

2. Arogenate dehydrogenase (NADP+) (L_ARONR), EC 1.3.1.78
   L-Arogenate + Nicotinamide adenine dinucleotide phosphate ⇌ Carbon dioxide + Nicotinamide adenine dinucleotide phosphate - reduced + L-tyrosine  (cytosol)
   Genes: W5W_RS0109935
   MetaNetX MNXR8606

3. Tyrosine Transaminase (TYRTA), EC 2.6.1.1, 2.6.1.5, 2.6.1.57, 2.6.1.9
   2-Oxoglutarate + L-tyrosine ⇌ 3-(4-hydroxyphenyl)pyruvate + L-glutamate  (cytosol)
   Genes: (W5W_RS0110085 or W5W_RS0105620 or W5W_RS0108930) or (W5W_RS0108205 and W5W_RS0102900)
   KEGG R00734; MetaNetX MNXR105000

Genes: W5W_RS0109935, W5W_RS0110085, W5W_RS0105620, W5W_RS0108930, W5W_RS0108205, W5W_RS0102900